One subsystem of filtered-Reactions.tbl (DriesClose/Validation-PaRMMoSaHN), a genome-scale metabolic model of an organism or community that the file does not name: 21 reactions and 10 genes.

1. Ethanol:NAD+ oxidoreductase, EC 1.1.1.1
   NAD + Ethanol <=> H+ + NADH + Acetaldehyde  (cytosol)
   Genes: HFBJIN_01535
   KEGG R00754; MetaNetX MNXR95725

2. Glycerol:NAD+ oxidoreductase, EC 1.1.1.1
   NAD + Glycerol <=> H+ + NADH + D-Glyceraldehyde  (cytosol)
   Genes: HFBJIN_01535 or HFBJIN_19080
   KEGG R01036; MetaNetX MNXR95709

3. Retinol:NAD+ oxidoreductase, EC 1.1.1.1
   NAD + Retinol <=> H+ + NADH + Retinal  (cytosol)
   Genes: HFBJIN_01535
   KEGG R02124; MetaNetX MNXR103439

4. Propane-1,2-diol hydro-lyase, EC 4.2.1.28
   1,2-Propanediol => H2O + Propanal  (cytosol)
   Genes: HFBJIN_01690 or HFBJIN_03950
   KEGG R02376; MetaNetX MNXR107474

5. Propane-1,3-diol:NAD+ 1-oxidoreductase, EC 1.1.1.1
   H+ + NADH + Propanal <=> NAD + Optal  (cytosol)
   Genes: HFBJIN_01535 or HFBJIN_10030 or HFBJIN_23140
   KEGG R02377; MetaNetX MNXR95727

6. Phenylethylalcohol:NAD+ oxidoreductase, EC 1.1.1.1
   NAD + 2-phenylethanol <=> H+ + NADH + alpha-Tolualdehyde  (cytosol)
   Genes: HFBJIN_01535
   KEGG R02611; MetaNetX MNXR95722

7. ATP:branched-chain-fatty-acid 1-phosphotransferase, EC 2.7.2.7, 2.7.2.1, 2.7.2.15, 2.7.2.14
   H+ + ATP + Isobutyrate <=> ADP + 2-Methylpropionyl phosphate  (cytosol)
   Genes: HFBJIN_01215 or HFBJIN_06555 or HFBJIN_20485 or HFBJIN_23415
   KEGG R04002; MetaNetX MNXR108581

8. 4-Hydroxyphenylethanol:NAD+ oxidoreductase, EC 1.1.1.1
   NAD + Tyrosol <=> H+ + NADH + 4-Hydroxyphenylacetaldehyde  (cytosol)
   Genes: HFBJIN_01535
   KEGG R04304; MetaNetX MNXR108795

9. rxn03282, EC 1.1.1.1
   NAD + 5beta-Cholestane-3alpha,7alpha,26-triol <=> H+ + NADH + 3alpha,7alpha-Dihydroxy-5beta-cholestan-26-al  (cytosol)
   Genes: HFBJIN_01535
   KEGG R04805; MetaNetX MNXR109129

10. 3,4-Dihydroxyphenylethyleneglycol:NAD+ oxidoreductase, EC 1.1.1.1
   NAD + 3,4-Dihydroxyphenylethyleneglycol <=> H+ + NADH + 3,4-Dihydroxymandelaldehyde  (cytosol)
   Genes: HFBJIN_01535
   KEGG R04880; MetaNetX MNXR94833

11. 3-Methylbutanol:NAD(P) oxidoreductase, EC 1.1.1.1
   NAD + Isoamyl alcohol <=> H+ + NADH + 3-Methylbutanal  (cytosol)
   Genes: HFBJIN_01535
   MetaNetX MNXR95720

12. 1-hydroxymethylnaphthalene:NAD+ oxidoreductase, EC 1.1.1.1
   NAD + 1-Naphthalenemethanol <=> H+ + NADH + 1-Naphthaldehyde  (cytosol)
   Genes: HFBJIN_01535
   KEGG R06917; MetaNetX MNXR110642

13. (2-naphthyl)methanol:NAD+ oxidoreductase, EC 1.1.1.1
   NAD + (2-Naphthyl)methanol <=> H+ + NADH + 2-Naphthaldehyde  (cytosol)
   Genes: HFBJIN_01535
   KEGG R06927; MetaNetX MNXR110652

14. Trichloroethanol:NAD+ oxidoreductase, EC 1.1.1.1
   H+ + NADH + Chloral hydrate => H2O + NAD + Trichloroethanol  (cytosol)
   Genes: HFBJIN_01535
   KEGG R07105; MetaNetX MNXR110813

15. alcophosphamide:NAD+ oxidoreductase, EC 1.1.1.1
   H+ + NADH + Aldophosphamide <=> NAD + Alcophosphamide  (cytosol)
   Genes: HFBJIN_01535
   KEGG R08281; MetaNetX MNXR111836

16. 2-phenyl-1,3-propanediol monocarbamate:NAD+ oxidoreductase, EC 1.1.1.1
   NAD + 2-Phenyl-1,3-propanediol monocarbamate <=> H+ + NADH + 3-Carbamoyl-2-phenylpropionaldehyde  (cytosol)
   Genes: HFBJIN_01535
   KEGG R08306; MetaNetX MNXR111858

17. 4-hydroxy-5-phenyltetrahydro-1,3-oxazin-2-one:NAD+ oxidoreductase, EC 1.1.1.1
   NAD + 4-Hydroxy-5-phenyltetrahydro-1,3-oxazin-2-one <=> H+ + NADH + 5-Phenyl-1,3-oxazinane-2,4-dione  (cytosol)
   Genes: HFBJIN_01535
   KEGG R08310; MetaNetX MNXR111862

18. trans-3-Chloro-2-propene-1-ol:NAD+ oxidoreductase, EC 1.1.1.1
   NAD + trans-3-Chloro-2-propene-1-ol <=> H+ + NADH + 3-Chloroallyl aldehyde  (cytosol)
   Genes: HFBJIN_01535
   KEGG R05233; MetaNetX MNXR109409

19. cis-3-Chloro-2-propene-1-ol:NAD+ oxidoreductase, EC 1.1.1.1
   NAD + cis-3-Chloro-2-propene-1-ol <=> H+ + NADH + cis-3-Chloroallyl aldehyde  (cytosol)
   Genes: HFBJIN_01535
   KEGG R05234; MetaNetX MNXR109410

20. propane-1,2-diol hydro-lyase, EC 4.2.1.28
   (R)-1,2-Propanediol => H2O + Propanal  (cytosol)
   Genes: HFBJIN_01690 or HFBJIN_03950

21. propane-1,2-diol hydro-lyase, EC 4.2.1.28
   (2S)-propane-1,2-diol => H2O + Propanal  (cytosol)
   Genes: HFBJIN_01690 or HFBJIN_03950

Genes: HFBJIN_01535, HFBJIN_19080, HFBJIN_01690, HFBJIN_03950, HFBJIN_10030, HFBJIN_23140, HFBJIN_01215, HFBJIN_06555, HFBJIN_20485, HFBJIN_23415

Subsystem: (S)-propane-1,2-diol degradation